# Shigellosis - Escherichia coli O18:K1:H7 IHE3034 (ExPEC)
KEGG pathway eih05131
Organism: Escherichia coli O18:K1:H7 IHE3034 (ExPEC) (Prokaryotes > Bacteria > Enterobacteria > Escherichia)
Projected from a reference pathway through KEGG orthologs, so not all of it need apply to this organism.
Class: Human Diseases > Infectious disease: bacterial

[Genes]
- fliC (ECOK1_2041): flagellin FliC [K02406]
- sfaA (ECOK1_1098): S-fimbrial adhesin, major subunit SfaA [K07345]
- fimA (ECOK1_1661): type-1 fimbrial protein [K07345]
- fimA (ECOK1_4812): type-1 fimbrial protein [K07345]
